A KEGG organism pathway
Organism: Paraburkholderia kirstenboschensis (Prokaryotes > Bacteria > Betaproteobacteria > Paraburkholderia) (part 3 of 10)
The steps and any description are KEGG's general ones. This genome's genes are matched to them by orthology.

## Reaction sequence 18
(3) Sarcosine <=> Glycine. Sarcosine + H2O + Oxygen <=> Glycine + Formaldehyde + Hydrogen peroxide (R00610, EC 1.5.3.1). Catalysed by sarcosine oxidase, subunit alpha: RW095_22500; sarcosine oxidase, subunit beta: RW095_22510; sarcosine oxidase, subunit delta: RW095_22505; sarcosine oxidase, subunit gamma: RW095_22495. Alternatively: Sarcosine + Tetrahydrofolate + Oxygen <=> Glycine + 5,10-Methylenetetrahydrofolate + Hydrogen peroxide (R12967, EC 1.5.3.24). Catalysed by sarcosine oxidase, subunit alpha: RW095_22500; sarcosine oxidase, subunit beta: RW095_22510; sarcosine oxidase, subunit delta: RW095_22505; sarcosine oxidase, subunit gamma: RW095_22495. Alternatively: Sarcosine + 2 Oxidized ferredoxin + H2O <=> Glycine + Formaldehyde + 2 Reduced ferredoxin + 2 H+ (R13029, EC 1.5.7.3). Catalysed by N,N-dimethylglycine/sarcosine dehydrogenase: RW095_22310; N,N-dimethylglycine/sarcosine dehydrogenase ferredoxin subunit: RW095_22305; N,N-dimethylglycine/sarcosine catabolism electron transfer flavoprotein subunit alpha: RW095_22300; N,N-dimethylglycine/sarcosine catabolism electron transfer flavoprotein subunit beta: RW095_22295.
(4) Glycine <=> L-Serine. 5,10-Methylenetetrahydrofolate + Glycine + H2O <=> Tetrahydrofolate + L-Serine (R00945, EC 2.1.2.1). Catalysed by glycine hydroxymethyltransferase: glyA (RW095_14765), glyA (RW095_14800), RW095_22325, glyA (RW095_37760).
(5) L-Serine <=> Pyruvate. L-Serine <=> Pyruvate + Ammonia (R00220, EC 4.3.1.17, 4.3.1.19). Catalysed by L-serine dehydratase: RW095_22515, RW095_34740; threonine dehydratase: RW095_27555, ilvA (RW095_28835), ilvA (RW095_37155).

## Reaction sequence 19
(1) GTP <=> Formamidopyrimidine nucleoside triphosphate. Reaction R00428 (folE, folE2), as in step 1 of reaction sequence 5.
(2) Formamidopyrimidine nucleoside triphosphate <=> 2,5-Diaminopyrimidine nucleoside triphosphate. Reaction R05046 (folE, folE2), as in step 2 of reaction sequence 5.
(3) 2,5-Diaminopyrimidine nucleoside triphosphate <=> 2,5-Diamino-6-(5'-triphosphoryl-3',4'-trihydroxy-2'-oxopentyl)-amino-4-oxopyrimidine. Reaction R05048 (folE, folE2), as in step 3 of reaction sequence 5.
(4) 2,5-Diamino-6-(5'-triphosphoryl-3',4'-trihydroxy-2'-oxopentyl)-amino-4-oxopyrimidine <=> 7,8-Dihydroneopterin 3'-triphosphate. Reaction R04639 (folE, folE2), as in step 4 of reaction sequence 5.
(5) 7,8-Dihydroneopterin 3'-triphosphate <=> 6-Carboxy-5,6,7,8-tetrahydropterin. 7,8-Dihydroneopterin 3'-triphosphate + H2O <=> 6-Carboxy-5,6,7,8-tetrahydropterin + Acetaldehyde + Triphosphate (R09959, EC 4.1.2.50). Catalysed by 6-pyruvoyltetrahydropterin/6-carboxytetrahydropterin synthase: queD (RW095_35455).
(6) 6-Carboxy-5,6,7,8-tetrahydropterin <=> 7-Carboxy-7-carbaguanine. 6-Carboxy-5,6,7,8-tetrahydropterin <=> 7-Carboxy-7-carbaguanine + Ammonia (R10002, EC 4.3.99.3). Catalysed by 7-carboxy-7-deazaguanine synthase: queE (RW095_35450).
(7) 7-Carboxy-7-carbaguanine <=> 7-Cyano-7-carbaguanine. 2 ATP + Ammonia + 7-Carboxy-7-carbaguanine <=> 2 AMP + 2 Diphosphate + 7-Cyano-7-carbaguanine (R09978, EC 6.3.4.20). Catalysed by 7-cyano-7-deazaguanine synthase: queC (RW095_35445).
(8) 7-Cyano-7-carbaguanine <=> 7-Aminomethyl-7-carbaguanine. 7-Aminomethyl-7-carbaguanine + 2 NADP+ <=> 7-Cyano-7-carbaguanine + 2 NADPH + 2 H+ (R07605, EC 1.7.1.13). Catalysed by 7-cyano-7-deazaguanine reductase: queF (RW095_37145).

## Reaction sequence 20
(1) Phosphoenolpyruvate + D-Erythrose 4-phosphate <=> 2-Dehydro-3-deoxy-D-arabino-heptonate 7-phosphate. Phosphoenolpyruvate + D-Erythrose 4-phosphate + H2O <=> 2-Dehydro-3-deoxy-D-arabino-heptonate 7-phosphate + Orthophosphate (R01826, EC 2.5.1.54). Catalysed by 3-deoxy-7-phosphoheptulonate synthase: RW095_18550, aroG (RW095_37570).
(2) 2-Dehydro-3-deoxy-D-arabino-heptonate 7-phosphate <=> 3-Dehydroquinate. 2-Dehydro-3-deoxy-D-arabino-heptonate 7-phosphate <=> 3-Dehydroquinate + Orthophosphate (R03083, EC 4.2.3.4). Catalysed by 3-dehydroquinate synthase: aroB (RW095_33615).
(3) 3-Dehydroquinate <=> 3-Dehydroshikimate. 3-Dehydroquinate <=> 3-Dehydroshikimate + H2O (R03084, EC 4.2.1.10). Catalysed by 3-dehydroquinate dehydratase II: aroQ (RW095_10995), RW095_16725, aroQ (RW095_17170), aroQ (RW095_32735).
(4) 3-Dehydroshikimate <=> Shikimate. Shikimate + NADP+ <=> 3-Dehydroshikimate + NADPH + H+ (R02413, EC 1.1.1.25). Catalysed by shikimate dehydrogenase: aroE (RW095_17160), aroE (RW095_32705).
(5) Shikimate <=> Shikimate 3-phosphate. ATP + Shikimate <=> ADP + Shikimate 3-phosphate (R02412, EC 2.7.1.71). Catalysed by shikimate kinase: RW095_33620.
(6) Shikimate 3-phosphate <=> 5-O-(1-Carboxyvinyl)-3-phosphoshikimate. Phosphoenolpyruvate + Shikimate 3-phosphate <=> Orthophosphate + 5-O-(1-Carboxyvinyl)-3-phosphoshikimate (R03460, EC 2.5.1.19). Catalysed by 3-phosphoshikimate 1-carboxyvinyltransferase: aroA (RW095_23360).
(7) 5-O-(1-Carboxyvinyl)-3-phosphoshikimate <=> Chorismate. 5-O-(1-Carboxyvinyl)-3-phosphoshikimate <=> Chorismate + Orthophosphate (R01714, EC 4.2.3.5). Catalysed by chorismate synthase: aroC (RW095_24440).

## Reaction sequence 21 (genes listed for only part of it)
(1) Acetyl-CoA + Oxaloacetate <=> Citrate. Reaction R00351 (RW095_02060, gltA, RW095_31470, prpC), as in step 1 of reaction sequence 4.
(2) Citrate <=> cis-Aconitate. Reaction R01325 (acnA), as in step 2 of reaction sequence 4.
(3) cis-Aconitate <=> Isocitrate. Reaction R01900 (acnA), as in step 2 of reaction sequence 4.
(4) Isocitrate <=> Glyoxylate. Isocitrate <=> Succinate + Glyoxylate (R00479, EC 4.1.3.1). Catalysed by isocitrate/methylisocitrate lyase: aceA.
(5) Acetyl-CoA + Glyoxylate <=> (S)-Malate. (S)-Malate + CoA <=> Acetyl-CoA + H2O + Glyoxylate (R00472, EC 2.3.3.9). Catalysed by malate synthase: RW095_06480, aceB (RW095_25760), RW095_27990. Alternatively: L-Malyl-CoA <=> Acetyl-CoA + Glyoxylate (R00473, EC 4.1.3.24). Catalysed by malyl-CoA/(S)-citramalyl-CoA lyase: RW095_22000. Then: L-Malyl-CoA + H2O <=> (S)-Malate + CoA (R10612). No gene is listed for this reaction.
(6) (S)-Malate <=> Oxaloacetate. Reaction R00342 (RW095_15680), as in step 10 of reaction sequence 4.

## Reaction sequence 22
(1) D-Fructose 6-phosphate <=> D-Glucosamine 6-phosphate. L-Glutamine + D-Fructose 6-phosphate <=> L-Glutamate + D-Glucosamine 6-phosphate (R00768, EC 2.6.1.16). Catalysed by glutamine---fructose-6-phosphate transaminase (isomerizing): glmS (RW095_20295), glmS (RW095_34140), RW095_36800.
(2) D-Glucosamine 6-phosphate <=> alpha-D-Glucosamine 1-phosphate. alpha-D-Glucosamine 1-phosphate <=> D-Glucosamine 6-phosphate (R02060, EC 5.4.2.10). Catalysed by phosphoglucosamine mutase: glmM (RW095_24055).
(3) alpha-D-Glucosamine 1-phosphate <=> N-Acetyl-alpha-D-glucosamine 1-phosphate. Acetyl-CoA + alpha-D-Glucosamine 1-phosphate <=> CoA + N-Acetyl-alpha-D-glucosamine 1-phosphate (R05332, EC 2.3.1.157). Catalysed by bifunctional UDP-N-acetylglucosamine pyrophosphorylase / glucosamine-1-phosphate N-acetyltransferase: glmU (RW095_34145).
(4) N-Acetyl-alpha-D-glucosamine 1-phosphate <=> UDP-N-acetyl-alpha-D-glucosamine. UTP + N-Acetyl-alpha-D-glucosamine 1-phosphate <=> Diphosphate + UDP-N-acetyl-alpha-D-glucosamine (R00416, EC 2.7.7.23). Catalysed by bifunctional UDP-N-acetylglucosamine pyrophosphorylase / glucosamine-1-phosphate N-acetyltransferase: glmU.
(5) UDP-N-acetyl-alpha-D-glucosamine <=> UDP-N-acetyl-3-(1-carboxyvinyl)-D-glucosamine. Phosphoenolpyruvate + UDP-N-acetyl-alpha-D-glucosamine <=> UDP-N-acetyl-3-(1-carboxyvinyl)-D-glucosamine + Orthophosphate (R00660, EC 2.5.1.7). Catalysed by UDP-N-acetylglucosamine 1-carboxyvinyltransferase: murA (RW095_33450).
(6) UDP-N-acetyl-3-(1-carboxyvinyl)-D-glucosamine <=> UDP-N-acetylmuramate. UDP-N-acetylmuramate + NAD+ <=> UDP-N-acetyl-3-(1-carboxyvinyl)-D-glucosamine + NADH + H+ (R03191, EC 1.3.1.98). Catalysed by UDP-N-acetylmuramate dehydrogenase: murB (RW095_31620). Alternatively: UDP-N-acetylmuramate + NADP+ <=> UDP-N-acetyl-3-(1-carboxyvinyl)-D-glucosamine + NADPH + H+ (R03192, EC 1.3.1.98). Catalysed by UDP-N-acetylmuramate dehydrogenase: murB.

## Reaction sequence 23
(1) Chorismate <=> Anthranilate. Chorismate + Ammonia <=> Anthranilate + Pyruvate + H2O (R00985, EC 4.1.3.27). Catalysed by anthranilate synthase component I: trpE (RW095_33130); anthranilate synthase component II: RW095_33135. Alternatively: Chorismate + L-Glutamine <=> Anthranilate + Pyruvate + L-Glutamate (R00986, EC 4.1.3.27). Catalysed by anthranilate synthase component I: trpE; anthranilate synthase component II: RW095_33135.
(2) Anthranilate <=> N-(5-Phospho-D-ribosyl)anthranilate. N-(5-Phospho-D-ribosyl)anthranilate + Diphosphate <=> Anthranilate + 5-Phospho-alpha-D-ribose 1-diphosphate (R01073, EC 2.4.2.18). Catalysed by anthranilate phosphoribosyltransferase: trpD (RW095_33140).
(3) N-(5-Phospho-D-ribosyl)anthranilate <=> 1-(2-Carboxyphenylamino)-1-deoxy-D-ribulose 5-phosphate (R03509, EC 5.3.1.24). Catalysed by phosphoribosylanthranilate isomerase: RW095_16145.
(4) 1-(2-Carboxyphenylamino)-1-deoxy-D-ribulose 5-phosphate <=> Indoleglycerol phosphate. 1-(2-Carboxyphenylamino)-1-deoxy-D-ribulose 5-phosphate <=> Indoleglycerol phosphate + CO2 + H2O (R03508, EC 4.1.1.48). Catalysed by indole-3-glycerol phosphate synthase: trpC (RW095_33145).
(5) Indoleglycerol phosphate <=> L-Tryptophan. L-Serine + Indoleglycerol phosphate <=> L-Tryptophan + D-Glyceraldehyde 3-phosphate + H2O (R02722, EC 4.2.1.20). Catalysed by tryptophan synthase alpha chain: trpA (RW095_16160); tryptophan synthase beta chain: trpB (RW095_16150).

## Reaction sequence 24
(1) L-Glutamate <=> N-Acetyl-L-glutamate. Acetyl-CoA + L-Glutamate <=> CoA + N-Acetyl-L-glutamate (R00259, EC 2.3.1.1). Catalysed by glutamate N-acetyltransferase / amino-acid N-acetyltransferase: argJ (RW095_32915); amino-acid N-acetyltransferase: argA (RW095_25085).
(2) N-Acetyl-L-glutamate <=> N-Acetyl-L-glutamate 5-phosphate. ATP + N-Acetyl-L-glutamate <=> ADP + N-Acetyl-L-glutamate 5-phosphate (R02649, EC 2.7.2.8). Catalysed by acetylglutamate kinase: argB (RW095_35550).
(3) N-Acetyl-L-glutamate 5-phosphate <=> N-Acetyl-L-glutamate 5-semialdehyde. N-Acetyl-L-glutamate 5-semialdehyde + Orthophosphate + NADP+ <=> N-Acetyl-L-glutamate 5-phosphate + NADPH + H+ (R03443, EC 1.2.1.38). Catalysed by N-acetyl-gamma-glutamyl-phosphate reductase: argC (RW095_34070).
(4) N-Acetyl-L-glutamate 5-semialdehyde <=> N-Acetylornithine. N-Acetylornithine + 2-Oxoglutarate <=> N-Acetyl-L-glutamate 5-semialdehyde + L-Glutamate (R02283, EC 2.6.1.11). Catalysed by acetylornithine/N-succinyldiaminopimelate aminotransferase: RW095_31255.
(5) N-Acetylornithine <=> L-Ornithine. N-Acetylornithine + H2O <=> Acetate + L-Ornithine (R00669, EC 3.5.1.16). Catalysed by acetylornithine deacetylase: argE (RW095_04985), argE (RW095_27560), argE (RW095_30665). Alternatively: N-Acetylornithine + L-Glutamate <=> L-Ornithine + N-Acetyl-L-glutamate (R02282, EC 2.3.1.35). Catalysed by glutamate N-acetyltransferase / amino-acid N-acetyltransferase: argJ.

## Reaction sequence 25
(1) Uracil <=> 5,6-Dihydrouracil. 5,6-Dihydrouracil + NAD+ <=> Uracil + NADH + H+ (R00977, EC 1.3.1.1). Catalysed by dihydropyrimidine dehydrogenase (NAD+) subunit PreT: RW095_24770; dihydropyrimidine dehydrogenase (NAD+) subunit PreA: preA (RW095_24775).
(2) 5,6-Dihydrouracil <=> 3-Ureidopropionate. 5,6-Dihydrouracil + H2O <=> 3-Ureidopropionate (R02269, EC 3.5.2.2). Catalysed by dihydropyrimidinase: hydA (RW095_04935), hydA (RW095_24785).
(3) 3-Ureidopropionate <=> beta-Alanine. 3-Ureidopropionate + H2O <=> beta-Alanine + CO2 + Ammonia (R00905, EC 3.5.1.6). Catalysed by beta-ureidopropionase / N-carbamoyl-L-amino-acid hydrolase: RW095_02695, RW095_12550, RW095_24765, RW095_29995.
(4) New starting compound: Thymine <=> (R)-5,6-Dihydrothymine. (R)-5,6-Dihydrothymine + NAD+ <=> Thymine + NADH + H+ (R11026, EC 1.3.1.1). Catalysed by dihydropyrimidine dehydrogenase (NAD+) subunit PreT: RW095_24770; dihydropyrimidine dehydrogenase (NAD+) subunit PreA: preA.
(5) (R)-5,6-Dihydrothymine <=> (R)-3-Ureidoisobutyrate. (R)-5,6-Dihydrothymine + H2O <=> (R)-3-Ureidoisobutyrate (R03055, EC 3.5.2.2). Catalysed by dihydropyrimidinase: hydA.
(6) (R)-3-Ureidoisobutyrate <=> (R)-3-Amino-2-methylpropanoate. (R)-3-Ureidoisobutyrate + H2O <=> (R)-3-Amino-2-methylpropanoate + CO2 + Ammonia (R04666, EC 3.5.1.6). Catalysed by beta-ureidopropionase / N-carbamoyl-L-amino-acid hydrolase: RW095_02695, RW095_12550, RW095_24765, RW095_29995.

## Reaction sequence 26
(1) L-Histidine <=> Urocanate. L-Histidine <=> Urocanate + Ammonia (R01168, EC 4.3.1.3). Catalysed by histidine ammonia-lyase: hutH (RW095_09445), RW095_23085, hutH (RW095_30370).
(2) Urocanate <=> 4-Imidazolone-5-propanoate. 4-Imidazolone-5-propanoate <=> Urocanate + H2O (R02914, EC 4.2.1.49). Catalysed by urocanate hydratase: hutU (RW095_30360).
(3) 4-Imidazolone-5-propanoate <=> N-Formimino-L-glutamate. 4-Imidazolone-5-propanoate + H2O <=> N-Formimino-L-glutamate (R02288, EC 3.5.2.7). Catalysed by imidazolonepropionase: hutI (RW095_30350).
(4) N-Formimino-L-glutamate <=> N-Formyl-L-glutamate. N-Formimino-L-glutamate + H2O <=> N-Formyl-L-glutamate + Ammonia (R02286, EC 3.5.3.13). Catalysed by formimidoylglutamate deiminase: RW095_30345.
(5) N-Formyl-L-glutamate <=> L-Glutamate. N-Formyl-L-glutamate + H2O <=> Formate + L-Glutamate (R00525, EC 3.5.1.68). Catalysed by N-formylglutamate deformylase: hutG (RW095_30340).
  Alternative to steps 4-5: N-Formimino-L-glutamate <=> L-Glutamate. N-Formimino-L-glutamate + H2O <=> L-Glutamate + Formamide (R02285, EC 3.5.3.8). Catalysed by formiminoglutamase: hutG (RW095_17290).

## Reaction sequence 27
(1) L-Aspartate <=> Iminoaspartate. L-Aspartate + Oxygen <=> Iminoaspartate + Hydrogen peroxide (R00481, EC 1.4.3.16). Catalysed by L-aspartate oxidase: nadB (RW095_31315).
(2) Iminoaspartate <=> Quinolinate. Quinolinate + 2 H2O + Orthophosphate <=> Iminoaspartate + Glycerone phosphate (R04292, EC 2.5.1.72). Catalysed by quinolinate synthase: nadA (RW095_31325).
(3) Quinolinate <=> Nicotinate D-ribonucleotide. Nicotinate D-ribonucleotide + Diphosphate + CO2 <=> Quinolinate + 5-Phospho-alpha-D-ribose 1-diphosphate (R03348, EC 2.4.2.19). Catalysed by nicotinate-nucleotide pyrophosphorylase (carboxylating): nadC (RW095_31320).
(4) Nicotinate D-ribonucleotide <=> Deamino-NAD+. ATP + Nicotinate D-ribonucleotide <=> Diphosphate + Deamino-NAD+ (R03005, EC 2.7.7.18). Catalysed by nicotinate-nucleotide adenylyltransferase: RW095_40640.
(5) Deamino-NAD+ <=> NAD+. ATP + Deamino-NAD+ + Ammonia <=> AMP + Diphosphate + NAD+ (R00189, EC 6.3.1.5). Catalysed by NAD+ synthase: nadE (RW095_09790). Alternatively: ATP + Deamino-NAD+ + L-Glutamine + H2O <=> AMP + Diphosphate + NAD+ + L-Glutamate (R00257, EC 6.3.5.1). Catalysed by NAD+ synthase (glutamine-hydrolysing): RW095_10550, RW095_39895.

## Reaction sequence 28
(1) L-Aspartate <=> 4-Phospho-L-aspartate. Reaction R00480 (RW095_25635), as in step 1 of reaction sequence 10.
(2) 4-Phospho-L-aspartate <=> L-Aspartate 4-semialdehyde. Reaction R02291 (asd), as in step 2 of reaction sequence 10.
(3) L-Aspartate 4-semialdehyde <=> L-Homoserine. L-Homoserine + NAD+ <=> L-Aspartate 4-semialdehyde + NADH + H+ (R01773, EC 1.1.1.3). Catalysed by homoserine dehydrogenase: RW095_27230. Alternatively: L-Homoserine + NADP+ <=> L-Aspartate 4-semialdehyde + NADPH + H+ (R01775, EC 1.1.1.3). Catalysed by homoserine dehydrogenase: RW095_27230.
(4) L-Homoserine <=> O-Phospho-L-homoserine. ATP + L-Homoserine <=> ADP + O-Phospho-L-homoserine (R01771, EC 2.7.1.39). Catalysed by homoserine kinase type II: RW095_16340.
(5) O-Phospho-L-homoserine <=> L-Threonine. O-Phospho-L-homoserine + H2O <=> L-Threonine + Orthophosphate (R01466, EC 4.2.3.1). Catalysed by threonine synthase: thrC (RW095_27235).

## Reaction sequence 29
(1) Xanthine <=> Urate. Xanthine + NAD+ + H2O <=> Urate + NADH + H+ (R02103, EC 1.17.1.4). Catalysed by xanthine dehydrogenase YagR molybdenum-binding subunit: RW095_00735, RW095_04395, RW095_11970, RW095_21315; xanthine dehydrogenase YagS FAD-binding subunit: RW095_00730, RW095_04400, RW095_11965, RW095_21310; xanthine dehydrogenase small subunit: xdhA (RW095_23170), xdhA (RW095_37890); xanthine dehydrogenase large subunit: xdhB (RW095_23165), xdhB (RW095_37895); xanthine dehydrogenase YagT iron-sulfur-binding subunit: RW095_00725, RW095_04405, RW095_11960, RW095_21305.
(2) Urate <=> 5-Hydroxyisourate. Urate + NADH + H+ + Oxygen <=> 5-Hydroxyisourate + NAD+ + H2O (R09514, EC 1.14.13.113). Catalysed by FAD-dependent urate hydroxylase: RW095_09060.
(3) 5-Hydroxyisourate <=> 5-Hydroxy-2-oxo-4-ureido-2,5-dihydro-1H-imidazole-5-carboxylate. 5-Hydroxyisourate + H2O <=> 5-Hydroxy-2-oxo-4-ureido-2,5-dihydro-1H-imidazole-5-carboxylate (R06601, EC 3.5.2.17). Catalysed by 5-hydroxyisourate hydrolase: uraH (RW095_29340).
(4) 5-Hydroxy-2-oxo-4-ureido-2,5-dihydro-1H-imidazole-5-carboxylate <=> (S)-Allantoin. 5-Hydroxy-2-oxo-4-ureido-2,5-dihydro-1H-imidazole-5-carboxylate <=> (S)-Allantoin + CO2 (R06604, EC 4.1.1.97). Catalysed by 2-oxo-4-hydroxy-4-carboxy-5-ureidoimidazoline decarboxylase: uraD (RW095_29360).
(5) (S)-Allantoin <=> Allantoate. (S)-Allantoin + H2O <=> Allantoate (R02425, EC 3.5.2.5). Catalysed by allantoinase: RW095_03950, puuE (RW095_29365).
(6) Allantoate <=> Urea. Allantoate + H2O <=> (S)-Ureidoglycolate + Urea (R02422, EC 3.5.3.4). Catalysed by allantoicase: alc (RW095_29355).

## Reaction sequence 30
(1) D-Glucose 1-phosphate <=> ADP-glucose. ATP + D-Glucose 1-phosphate <=> Diphosphate + ADP-glucose (R00948, EC 2.7.7.27). Catalysed by glucose-1-phosphate adenylyltransferase: glgC (RW095_30305).
(2) ADP-glucose <=> Amylose. ADP-glucose + Amylose <=> ADP + Amylose (R02421, EC 2.4.1.21). Catalysed by starch synthase: glgA (RW095_21185), glgA (RW095_30310).
(3) Amylose <=> Starch (R02110, EC 2.4.1.18). Catalysed by 1,4-alpha-glucan branching enzyme: glgB (RW095_16235).
(4) Starch <=> Maltodextrin. Starch + n H2O <=> (n+1) Maltodextrin (R11261, EC 3.2.1.68). Catalysed by isoamylase: glgX (RW095_16230), RW095_18270, glgX (RW095_21325).
(5) Maltodextrin <=> 1-alpha-D-[(1->4)-alpha-D-Glucosyl](n-1)-alpha-D-glucopyranoside (R01824, EC 5.4.99.15). Catalysed by (1->4)-alpha-D-glucan 1-alpha-D-glucosylmutase: treY (RW095_16215).
(6) 1-alpha-D-[(1->4)-alpha-D-Glucosyl](n-1)-alpha-D-glucopyranoside <=> alpha,alpha-Trehalose. 1-alpha-D-[(1->4)-alpha-D-Glucosyl](n-1)-alpha-D-glucopyranoside + H2O <=> alpha,alpha-Trehalose + Maltodextrin (R11256, EC 3.2.1.141). Catalysed by maltooligosyltrehalose trehalohydrolase: treZ (RW095_16225).

## Reaction sequence 31
(1) UDP <=> dUDP. Reaction R02018 (RW095_09000, RW095_32790, RW095_32785), as in step 7 of reaction sequence 16.
(2) dUDP <=> dUTP. Reaction R02331 (ndk), as in step 8 of reaction sequence 16.
(3) dUTP <=> dUMP. dUTP + H2O <=> dUMP + Diphosphate (R02100, EC 3.6.1.23). Catalysed by dUTP diphosphatase: dut (RW095_31375).
(4) dUMP <=> dTMP. dUMP + 5,10-Methylenetetrahydrofolate <=> Dihydrofolate + dTMP (R02101, EC 2.1.1.45). Catalysed by thymidylate synthase: RW095_23565.
(5) dTMP <=> dTDP. ATP + dTMP <=> ADP + dTDP (R02094, EC 2.7.4.9). Catalysed by dTMP kinase: tmk (RW095_27815).
(6) dTDP <=> dTTP. ATP + dTDP <=> ADP + dTTP (R02093, EC 2.7.4.6). Catalysed by nucleoside-diphosphate kinase: ndk.

## Reaction sequence 32 (genes listed for only part of it)
(1) AMP <=> IMP. Reaction R00181. No gene is listed for this step.
(2) IMP <=> Inosine. IMP + H2O <=> Inosine + Orthophosphate (R01126, EC 3.1.3.5). Catalysed by 5'-nucleotidase: RW095_37150; 5'/3'-nucleotidase: surE (RW095_27370).
(3) From the substrate of step 1: AMP <=> Adenosine. AMP + H2O <=> Adenosine + Orthophosphate (R00183, EC 3.1.3.5). Catalysed by 5'-nucleotidase: RW095_37150; 5'/3'-nucleotidase: surE.
(4) Adenosine <=> Inosine. Adenosine + H2O <=> Inosine + Ammonia (R01560, EC 3.5.4.4). Catalysed by purine-nucleoside/S-methyl-5'-thioadenosine phosphorylase / adenosine deaminase: pgeF (RW095_27410).
(5) Inosine <=> Hypoxanthine. Inosine + Orthophosphate <=> Hypoxanthine + alpha-D-Ribose 1-phosphate (R01863, EC 2.4.2.1). Catalysed by purine-nucleoside/S-methyl-5'-thioadenosine phosphorylase / adenosine deaminase: pgeF; purine/pyrimidine-nucleoside phosphorylase: RW095_16485.
(6) Hypoxanthine <=> Xanthine. Hypoxanthine + NAD+ + H2O <=> Xanthine + NADH + H+ (R01768, EC 1.17.1.4). Catalysed by xanthine dehydrogenase YagR molybdenum-binding subunit: RW095_00735, RW095_04395, RW095_11970, RW095_21315; xanthine dehydrogenase YagS FAD-binding subunit: RW095_00730, RW095_04400, RW095_11965, RW095_21310; xanthine dehydrogenase small subunit: xdhA; xanthine dehydrogenase large subunit: xdhB; xanthine dehydrogenase YagT iron-sulfur-binding subunit: RW095_00725, RW095_04405, RW095_11960, RW095_21305.
(7) Xanthine <=> Urate. Reaction R02103 (RW095_00735, RW095_04395, RW095_11970, RW095_21315, RW095_00730, RW095_04400, RW095_11965, RW095_21310, xdhA, xdhB, RW095_00725, RW095_04405, RW095_11960, RW095_21305), as in step 1 of reaction sequence 29.

## Reaction sequence 33
(1) IMP <=> Xanthosine 5'-phosphate. IMP + NAD+ + H2O <=> Xanthosine 5'-phosphate + NADH + H+ (R01130, EC 1.1.1.205). Catalysed by IMP dehydrogenase: guaB (RW095_26045).
(2) Xanthosine 5'-phosphate <=> GMP. ATP + Xanthosine 5'-phosphate + Ammonia <=> AMP + Diphosphate + GMP (R01230, EC 6.3.5.2). Catalysed by GMP synthase (glutamine-hydrolysing): guaA (RW095_26055), RW095_34950. Alternatively: ATP + Xanthosine 5'-phosphate + L-Glutamine + H2O <=> AMP + Diphosphate + GMP + L-Glutamate (R01231, EC 6.3.5.2). Catalysed by GMP synthase (glutamine-hydrolysing): guaA, RW095_34950.
(3) GMP <=> GDP. ATP + GMP <=> ADP + GDP (R00332, EC 2.7.4.8). Catalysed by guanylate kinase: gmk (RW095_22945).
(4) GDP <=> GTP. ATP + GDP <=> ADP + GTP (R00330, EC 2.7.4.6). Catalysed by nucleoside-diphosphate kinase: ndk.

## Reaction sequence 34
(1) UMP <=> UDP. ATP + UMP <=> ADP + UDP (R00158, EC 2.7.4.22). Catalysed by uridylate kinase: pyrH (RW095_25935).
(2) UDP <=> UTP. ATP + UDP <=> ADP + UTP (R00156, EC 2.7.4.6). Catalysed by nucleoside-diphosphate kinase: ndk.
(3) UTP <=> CTP. ATP + UTP + Ammonia <=> ADP + Orthophosphate + CTP (R00571, EC 6.3.4.2). Catalysed by CTP synthase: RW095_25350. Alternatively: ATP + UTP + L-Glutamine + H2O <=> ADP + Orthophosphate + CTP + L-Glutamate (R00573, EC 6.3.4.2). Catalysed by CTP synthase: RW095_25350.
(4) CTP <=> CDP. ATP + CDP <=> ADP + CTP (R00570, EC 2.7.4.6). Catalysed by nucleoside-diphosphate kinase: ndk.

## Reaction sequence 35
(1) Sedoheptulose 7-phosphate <=> D-glycero-beta-D-manno-Heptose 7-phosphate (R05645, EC 5.3.1.28). Catalysed by D-sedoheptulose 7-phosphate isomerase: RW095_35855.
(2) D-glycero-beta-D-manno-Heptose 7-phosphate <=> D-glycero-beta-D-manno-Heptose 1,7-bisphosphate. ATP + D-glycero-beta-D-manno-Heptose 7-phosphate <=> ADP + D-glycero-beta-D-manno-Heptose 1,7-bisphosphate (R05646, EC 2.7.1.167). Catalysed by D-glycero-beta-D-manno-heptose-7-phosphate kinase: rfaE1 (RW095_23395), rfaE1 (RW095_27160).
(3) D-glycero-beta-D-manno-Heptose 1,7-bisphosphate <=> D-glycero-beta-D-manno-Heptose 1-phosphate. D-glycero-beta-D-manno-Heptose 1,7-bisphosphate + H2O <=> D-glycero-beta-D-manno-Heptose 1-phosphate + Orthophosphate (R05647, EC 3.1.3.82). Catalysed by D-glycero-D-manno-heptose 1,7-bisphosphate phosphatase: RW095_10645, gmhB (RW095_37355).
(4) D-glycero-beta-D-manno-Heptose 1-phosphate <=> ADP-D-glycero-beta-D-manno-heptose. ATP + D-glycero-beta-D-manno-Heptose 1-phosphate <=> Diphosphate + ADP-D-glycero-beta-D-manno-heptose (R05644, EC 2.7.7.70). Catalysed by D-glycero-beta-D-manno-heptose 1-phosphate adenylyltransferase: rfaE2 (RW095_36285).
(5) ADP-D-glycero-beta-D-manno-heptose <=> ADP-L-glycero-beta-D-manno-heptose (R05176, EC 5.1.3.20). Catalysed by ADP-L-glycero-D-manno-heptose 6-epimerase: rfaD (RW095_23400), rfaD (RW095_27165).

## Reaction sequence 36
(1) L-Tyrosine <=> 3-(4-Hydroxyphenyl)pyruvate. L-Tyrosine + 2-Oxoglutarate <=> 3-(4-Hydroxyphenyl)pyruvate + L-Glutamate (R00734, EC 2.6.1.57, 2.6.1.9). Catalysed by histidinol-phosphate aminotransferase: hisC; aromatic-amino-acid transaminase: RW095_21015, RW095_30920.
(2) 3-(4-Hydroxyphenyl)pyruvate <=> Homogentisate. 3-(4-Hydroxyphenyl)pyruvate + Oxygen <=> Homogentisate + CO2 (R02521, EC 1.13.11.27). Catalysed by 4-hydroxyphenylpyruvate dioxygenase: RW095_12850, hppD (RW095_34025).
(3) Homogentisate <=> 4-Maleylacetoacetate. Homogentisate + Oxygen <=> 4-Maleylacetoacetate (R02519, EC 1.13.11.5). Catalysed by homogentisate 1,2-dioxygenase: hmgA (RW095_37840).
(4) 4-Maleylacetoacetate <=> 4-Fumarylacetoacetate (R03181, EC 5.2.1.2). Catalysed by maleylacetoacetate isomerase: maiA (RW095_36840).
(5) 4-Fumarylacetoacetate <=> Acetoacetate + Fumarate. Acetoacetate + Fumarate <=> 4-Fumarylacetoacetate + H2O (R01364, EC 3.7.1.2). Catalysed by fumarylacetoacetase: fahA (RW095_37845); fumarylacetoacetate (FAA) hydrolase: RW095_36260.

## Reaction sequence 37
(1) L-Valine <=> 3-Methyl-2-oxobutanoic acid. Reaction R01214 (RW095_32060), as in step 5 of reaction sequence 8.
(2) 3-Methyl-2-oxobutanoic acid <=> 2-Dehydropantoate. 5,10-Methylenetetrahydrofolate + 3-Methyl-2-oxobutanoic acid + H2O <=> Tetrahydrofolate + 2-Dehydropantoate (R01226, EC 2.1.2.11). Catalysed by 3-methyl-2-oxobutanoate hydroxymethyltransferase: panB (RW095_37650).
(3) 2-Dehydropantoate <=> (R)-Pantoate. (R)-Pantoate + NADP+ <=> 2-Dehydropantoate + NADPH + H+ (R02472, EC 1.1.1.169). Catalysed by 2-dehydropantoate 2-reductase: panE (RW095_11530), RW095_12050, RW095_17140, RW095_21025, RW095_30990.
(4) New starting compound: L-Aspartate <=> beta-Alanine. L-Aspartate <=> beta-Alanine + CO2 (R00489, EC 4.1.1.11). Catalysed by aspartate 1-decarboxylase: RW095_39495.
(5) (R)-Pantoate + beta-Alanine <=> Pantothenate. ATP + (R)-Pantoate + beta-Alanine <=> AMP + Diphosphate + Pantothenate (R02473, EC 6.3.2.1). Catalysed by pantoate--beta-alanine ligase: panC (RW095_39500).

## Reaction sequence 38
(1) Pantothenate <=> D-4'-Phosphopantothenate. ATP + Pantothenate <=> ADP + D-4'-Phosphopantothenate (R03018, EC 2.7.1.33). Catalysed by type III pantothenate kinase: RW095_36295.
(2) D-4'-Phosphopantothenate <=> (R)-4'-Phosphopantothenoyl-L-cysteine. CTP + D-4'-Phosphopantothenate + L-Cysteine <=> CMP + Diphosphate + (R)-4'-Phosphopantothenoyl-L-cysteine (R04231, EC 6.3.2.5). Catalysed by phosphopantothenoylcysteine decarboxylase / phosphopantothenate---cysteine ligase: coaBC (RW095_31365).
(3) (R)-4'-Phosphopantothenoyl-L-cysteine <=> Pantetheine 4'-phosphate. (R)-4'-Phosphopantothenoyl-L-cysteine <=> Pantetheine 4'-phosphate + CO2 (R03269, EC 4.1.1.36). Catalysed by phosphopantothenoylcysteine decarboxylase / phosphopantothenate---cysteine ligase: coaBC.
(4) Pantetheine 4'-phosphate <=> Dephospho-CoA. ATP + Pantetheine 4'-phosphate <=> Diphosphate + Dephospho-CoA (R03035, EC 2.7.7.3). Catalysed by pantetheine-phosphate adenylyltransferase: coaD (RW095_36855).
(5) Dephospho-CoA <=> CoA. ATP + Dephospho-CoA <=> ADP + CoA (R00130, EC 2.7.1.24). Catalysed by dephospho-CoA kinase: coaE (RW095_32890).

## Reaction sequence 39
(1) Pimeloyl-[acyl-carrier protein] <=> 8-Amino-7-oxononanoate. Pimeloyl-[acyl-carrier protein] + L-Alanine <=> 8-Amino-7-oxononanoate + Acyl-carrier protein + CO2 (R10124, EC 2.3.1.47). Catalysed by 8-amino-7-oxononanoate synthase: bioF (RW095_36125).
(2) New starting compound: Pimeloyl-CoA <=> 8-Amino-7-oxononanoate. Pimeloyl-CoA + L-Alanine <=> 8-Amino-7-oxononanoate + CoA + CO2 (R03210, EC 2.3.1.47). Catalysed by 8-amino-7-oxononanoate synthase: bioF.
(3) 8-Amino-7-oxononanoate <=> 7,8-Diaminononanoate. S-Adenosyl-L-methionine + 8-Amino-7-oxononanoate <=> S-Adenosyl-4-methylthio-2-oxobutanoate + 7,8-Diaminononanoate (R03231, EC 2.6.1.62). Catalysed by adenosylmethionine---8-amino-7-oxononanoate aminotransferase: bioA (RW095_36130).
(4) 7,8-Diaminononanoate <=> Dethiobiotin. ATP + 7,8-Diaminononanoate + CO2 <=> ADP + Orthophosphate + Dethiobiotin (R03182, EC 6.3.3.3). Catalysed by dethiobiotin synthetase: bioD (RW095_36120).
(5) Dethiobiotin <=> Biotin. Dethiobiotin + Sulfur donor + 2 S-Adenosyl-L-methionine + 2 e- + 2 H+ <=> Biotin + 2 L-Methionine + 2 5'-Deoxyadenosine (R01078, EC 2.8.1.6). Catalysed by biotin synthase: bioB (RW095_36115).

## Reaction sequence 40
(1) 3,4-Dihydroxyphenylacetate <=> 2-Hydroxy-5-carboxymethylmuconate semialdehyde. 3,4-Dihydroxyphenylacetate + Oxygen <=> 2-Hydroxy-5-carboxymethylmuconate semialdehyde (R03303, EC 1.13.11.15). Catalysed by 3,4-dihydroxyphenylacetate 2,3-dioxygenase: hpaD (RW095_10795).
(2) 2-Hydroxy-5-carboxymethylmuconate semialdehyde <=> 5-Carboxymethyl-2-hydroxymuconate. 2-Hydroxy-5-carboxymethylmuconate semialdehyde + NAD+ + H2O <=> 5-Carboxymethyl-2-hydroxymuconate + NADH + H+ (R04418, EC 1.2.1.60). Catalysed by 5-carboxymethyl-2-hydroxymuconic-semialdehyde dehydrogenase: hpaE (RW095_10790).
(3) 5-Carboxymethyl-2-hydroxymuconate <=> 5-Carboxy-2-oxohept-3-enedioate (R04379, EC 5.3.3.10). Catalysed by 5-carboxymethyl-2-hydroxymuconate isomerase: RW095_10800.
(4) 5-Carboxy-2-oxohept-3-enedioate <=> 2-Hydroxyhepta-2,4-dienedioate. 5-Carboxy-2-oxohept-3-enedioate <=> 2-Hydroxyhepta-2,4-dienedioate + CO2 (R04380, EC 4.1.1.68). Catalysed by 5-oxopent-3-ene-1,2,5-tricarboxylate decarboxylase / 2-hydroxyhepta-2,4-diene-1,7-dioate isomerase: RW095_10780, RW095_10785.
(5) 2-Hydroxyhepta-2,4-dienedioate <=> 2-Oxohept-3-enedioate. 2-Oxohept-3-enedioate <=> 2-Hydroxyhepta-2,4-dienedioate (R04134, EC 5.3.3.-). Catalysed by 5-oxopent-3-ene-1,2,5-tricarboxylate decarboxylase / 2-hydroxyhepta-2,4-diene-1,7-dioate isomerase: RW095_10780, RW095_10785.

## Reaction sequence 41
(1) D-Galactonate <=> 2-Dehydro-3-deoxy-D-galactonate. D-Galactonate <=> 2-Dehydro-3-deoxy-D-galactonate + H2O (R03033, EC 4.2.1.6). Catalysed by galactonate dehydratase: RW095_28055, dgoD (RW095_32170).
(2) 2-Dehydro-3-deoxy-D-galactonate <=> 2-Dehydro-3-deoxy-6-phospho-D-galactonate. ATP + 2-Dehydro-3-deoxy-D-galactonate <=> ADP + 2-Dehydro-3-deoxy-6-phospho-D-galactonate (R03387, EC 2.7.1.58). Catalysed by 2-dehydro-3-deoxygalactonokinase: RW095_32690.

This pathway is Metabolic pathways - Paraburkholderia kirstenboschensis.
KEGG pathway pkf01100
